Pathway: Cornified envelope formation - Bifidobacterium breve S27
KEGG pathway bbrs04382
Organism: Bifidobacterium breve S27 (Prokaryotes > Bacteria > Actinomycetota > Bifidobacterium)
Genes are placed on KEGG's reference pathway by orthology. The organism may not use every step.
Class: Organismal Systems > Development and regeneration

Genes:
  pepC1 (BS27_1689): bleomycin hydrolase [K01372; EC 3.4.22.40]
  pepC2 (BS27_1690): bleomycin hydrolase [K01372; EC 3.4.22.40]
